SRR9206082.asm1 (Gibbons-Lab/2021_microbiome_course_data): Reactions with no subsystem
Organism: an organism or community that the file does not name
45 reactions and 34 genes.

- NADH + Phenylacetaldehyde <-> NAD+ + Phenylethyl alcohol in the cytosol. Aryl alcohol dehydrogenase, encoded by k141_862_82.
- 3'-Phosphoadenylylselenate + Reduced thioredoxin -> 2 H+ + Adenosine 3',5'-bisphosphate + Selenite + Oxidized thioredoxin in the cytosol. Phosphoadenylyl selenate reductase  thioredoxin, encoded by k141_377_71 or k141_932_45.
- 5-amino-1-(5-phospho-D-ribosyl)imidazole + S-Adenosyl-L-methionine -> 4-Amino-2-methyl-5-phosphomethylpyrimidine + Carbon monoxide + 5'-Deoxyadenosine + Formate + H+ + L-Methionine in the cytosol. Phosphomethylpyrimidine synthase, encoded by k141_997_160.
- 4-Amino-2-methyl-5-phosphomethylpyrimidine + ATP -> 2-Methyl-4-amino-5-hydroxymethylpyrimidine diphosphate + ADP + H+ in the cytosol. 4-amino-5-hydroxymethyl-2-methylpyrimidine 5-phosphotransferase (ATP), no gene assigned.
- 0.000223 10-Formyltetrahydrofolate + 0.513689 L-Alanine + 0.000223 S-Adenosyl-L-methionine + 0.295792 L-Arginine + 0.241055 L-Asparagine + 0.241055 L-Aspartate + 54.1248 ATP + 0.005205 Calcium + 0.005205 Chloride + 0.000576 CoA + 0.0001 Co2+ + 0.133508 CTP + 0.000709 Copper + 0.09158 L-Cysteine + 0.026166 DATP + 0.027017 DCTP + 0.027017 DGTP + 0.026166 DTTP + 0.000223 FAD + 0.006715 Fe2+ + 0.007808 Iron (Fe3+) + 0.26316 L-Glutamine + 0.26316 L-Glutamate + 0.612638 Glycine + 0.215096 GTP + 48.6015 H2O + 0.094738 L-Histidine + 0.290529 L-Isoleucine + 0.195193 Potassium + 0.450531 L-Leucine + 0.343161 L-Lysine + 0.153686 L-Methionine + 0.008675 Magnesium + 0.000223 5,10-Methylenetetrahydrofolate + 0.000691 Manganese + 0.0001 Menaquinol 8 + 0.001831 NAD+ + 0.000447 NADP+ + 0.185265 L-Phenylalanine + 0.221055 L-Proline + 0.000223 Pyridoxal 5'-phosphate + 0.000223 Riboflavin C17H20N4O6 + 0.215792 L-Serine + 0.004338 Sulfate + 0.000223 5,6,7,8-Tetrahydrofolate + 0.000223 Thiamine diphosphate + 0.253687 L-Threonine + 0.056843 L-Tryptophan + 0.137896 L-Tyrosine + 0.1 Undecaprenyl-diphospho-N-acetylmuramoyl-(N-acetylglucosamine)-L-ala-D-glu-meso-2,6-diaminopimeloyl-D-ala-D-ala + 0.144104 UTP + 0.423162 L-Valine + 0.000341 Zinc -> 53.95 ADP + 53.95 H+ + 53.9457 Phosphate + 0.773903 Diphosphate in the cytosol. Biomass reaction, no gene assigned.
- Chorismate + Ammonia -> Anthranilate + H2O + Pyruvate in the cytosol. Anthranilate synthase (NH3), encoded by k141_1088_4 and k141_1088_5.
- 2 H+ + Pyruvate + Thiamine diphosphate -> 2-(alpha-Hydroxyethyl)thiamine diphosphate + CO2 in the cytosol. Pyruvate acetaldehydetransferase (decarboxylating), encoded by k141_203_55 and k141_383_42.
- 2-(alpha-Hydroxyethyl)thiamine diphosphate + 2-Oxobutanoate -> (S)-2-Aceto-2-hydroxybutanoate + H+ + Thiamine diphosphate in the cytosol. 2-aceto-2-hydroxybutanoate synthase, encoded by k141_203_55 and k141_383_42.
- 2-(alpha-Hydroxyethyl)thiamine diphosphate <-> Acetaldehyde + Thiamine diphosphate in the cytosol. PDC, no gene assigned.
- 2-(alpha-Hydroxyethyl)thiamine diphosphate + Pyruvate -> (S)-2-Acetolactate + H+ + Thiamine diphosphate in the cytosol. Acetolactate synthase, encoded by k141_203_55 and k141_383_42.
- 2 H+ + NADH + Ammonia + Pyruvate -> L-Alanine + H2O + NAD+ in the cytosol. L-alanine dehydrogenase, encoded by k141_1034_43.
- L-Aspartate + H2O + O2 -> Hydrogen peroxide + H+ + Ammonia + Oxaloacetate in the cytosol. L-aspartate oxidase (deaminating; oxaloacetate), encoded by k141_492_20.
- 2 Hydrogen peroxide -> 2 H2O + O2 in the periplasm. Catalase  periplasm, encoded by k141_840_11.
- ATP + Ammonia + UTP -> ADP + CTP + H+ + Phosphate in the cytosol. CTP synthase (NH3), encoded by k141_839_66.
- N2-Formyl-N1-(5-phospho-D-ribosyl)glycinamide + 2 H+ + 5,6,7,8-Tetrahydrofolate -> N1-(5-Phospho-D-ribosyl)glycinamide + H2O + 5,10-Methenyltetrahydrofolate in the cytosol. FGFT, encoded by k141_1041_105 or k141_997_103.
- Flavodoxin (oxidized) - obsolete + H+ + NADPH -> Flavodoxin (reduced) - obsolete + NADP+ in the cytosol. Flavodoxin reductase (NADPH) (EC 1.19.1.1), encoded by k141_1088_20 or k141_533_31.
- D-Galactose <-> Alpha D galactose in the cytosol. Aldose 1 epimerase, encoded by k141_841_14.
- Alpha D galactose + ATP -> ADP + Alpha-D-Galactose 1-phosphate + H+ in the cytosol. Galactokinase, encoded by k141_841_12.
- ATP + L-Glutamate + Ammonia -> ADP + L-Glutamine + Phosphate in the cytosol. Glutamine synthetase, encoded by k141_404_446 or k141_839_7.
- ATP + L-Glutamate + TRNA (Glu) -> AMP + L-Glutamyl-tRNA(Glu) + Diphosphate in the cytosol. Glutamyl tRNA synthetase, encoded by k141_1211_57.
- L-Histidinol + NAD+ -> 2 H+ + L-Histidinal + NADH in the cytosol. Histidinol dehydrogenase, encoded by k141_932_63.
- H2O + L-Histidinal + NAD+ -> H+ + L-Histidine + NADH in the cytosol. Histidinal dehydrogenase, encoded by k141_932_63.
- H2O + 4 Porphobilinogen -> 4 H+ + Hydroxymethylbilane + 4 Ammonia in the cytosol. Hydroxymethylbilane synthase, no gene assigned.
- 2-C-methyl-D-erythritol 2,4-cyclodiphosphate + 2 Reduced ferredoxin + H+ -> 2 Oxidized ferredoxin + 1-hydroxy-2-methyl-2-(E)-butenyl 4-diphosphate + H2O in the cytosol. 2C-methyl-D-erythritol 2,4 cyclodiphosphate dehydratase (FRDX), encoded by k141_378_74.
- Hydrogen peroxide + H+ + NADH -> 2 H2O + NAD+ in the cytosol. NADH peroxidase (EC 1.11.1.1), encoded by k141_909_7 or (k141_910_52 and k141_910_53).
- H+ + NADH + O2 -> Hydrogen peroxide + NAD+ in the cytosol. NADH oxidase (EC 1.6.3.1, 1.6.3.3), encoded by k141_909_7.
- H+ + O-Succinylbenzoyl-CoA -> 1,4-Dihydroxy-2-naphthoyl-CoA + H2O in the cytosol. Naphthoate synthase a, encoded by k141_782_22.
- 1,4-Dihydroxy-2-naphthoyl-CoA + H2O -> CoA + 1,4-Dihydroxy-2-naphthoate + H+ in the cytosol. Naphthoate synthase b, no gene assigned.
- NAD+ + O-Phospho-4-hydroxy-L-threonine -> 2-Amino-3-oxo-4-phosphonooxybutyrate + H+ + NADH in the cytosol. Pyrodoxine-5-phosphate synthase a, encoded by k141_1295_88.
- 2-Amino-3-oxo-4-phosphonooxybutyrate + H+ -> 3-Amino-2-oxopropyl phosphate + CO2 in the cytosol. Pyrodoxine-5-phosphate synthase b, no gene assigned.
- 3-Amino-2-oxopropyl phosphate + 1-deoxy-D-xylulose 5-phosphate <-> 2 H2O + H+ + Pyridoxine 5'-phosphate + Phosphate in the cytosol. Pyrodoxine-5-phosphate synthase c, encoded by k141_456_84.
- Farnesyl diphosphate + 4 Isopentenyl diphosphate -> All-trans-Heptaprenyl diphosphate + 4 Diphosphate in the cytosol. Prenyl transferase, encoded by k141_487_6.
- C'-(3-Indolyl)-glycerol 3-phosphate -> Glyceraldehyde 3-phosphate + Indole in the cytosol. Tryptophan synthase, encoded by k141_1088_3 and k141_1088_9.
- Indole + L-Serine <-> H2O + L-Tryptophan in the cytosol. Tryptophan synthase, encoded by k141_1088_3 and k141_1088_9.
- Indolepyruvate + L-Phenylalanine <-> Phenylpyruvate + L-Tryptophan in the cytosol. Aromatic amino acid aminotransferase phenylalanine, encoded by k141_637_11.
- 4-Methyl-2-oxopentanoate + L-Phenylalanine <-> L-Leucine + Phenylpyruvate in the cytosol. Aromatic amino acid aminotransferase phenylalanine, encoded by k141_637_11.
- 4-Methyl-2-oxopentanoate + L-Tryptophan <-> Indolepyruvate + L-Leucine in the cytosol. Aromatic amino acid aminotransferase tryptophan, encoded by k141_637_11.
- (S)-3-Methyl-2-oxopentanoate + L-Tryptophan <-> L-Isoleucine + Indolepyruvate in the cytosol. Aromatic amino acid aminotransferase tryptophan, encoded by k141_637_11.
- (S)-3-Methyl-2-oxopentanoate + L-Phenylalanine <-> L-Isoleucine + Phenylpyruvate in the cytosol. Aromatic amino acid aminotransferase phenylalanine, encoded by k141_637_11.
- (S)-3-Methyl-2-oxopentanoate + L-Tyrosine <-> 3-(4-Hydroxyphenyl)pyruvate + L-Isoleucine in the cytosol. Aromatic amino acid aminotransferase tyrosine, encoded by k141_637_11.
- 4-Methyl-2-oxopentanoate + L-Tyrosine <-> 3-(4-Hydroxyphenyl)pyruvate + L-Leucine in the cytosol. Aromatic amino acid aminotransferase tyrosine, encoded by k141_637_11.
- Phenylpyruvate + L-Tyrosine <-> 3-(4-Hydroxyphenyl)pyruvate + L-Phenylalanine in the cytosol. Aromatic amino acid aminotransferase tyrosine, encoded by k141_637_11.
- Indolepyruvate + L-Tyrosine <-> 3-(4-Hydroxyphenyl)pyruvate + L-Tryptophan in the cytosol. Aromatic amino acid aminotransferase tyrosine, encoded by k141_637_11.
- Glyoxylate + 2 H+ + NADH + Ammonia -> Glycine + H2O + NAD+ in the cytosol. Glycine oxidoreductase (NADH), encoded by k141_1034_43.
- Glycine + H2O + O2 -> Glyoxylate + Hydrogen peroxide + H+ + Ammonia in the cytosol. Glycine oxidase, encoded by k141_997_159.